Nicotinate and nicotinamide metabolism - Wolbachia endosymbiont of Listronotus oregonensis
KEGG pathway welo00760
Organism: Wolbachia endosymbiont of Listronotus oregonensis (Prokaryotes > Bacteria > Alphaproteobacteria > Wolbachia)
Projected from a reference pathway through KEGG orthologs, so not all of it need apply to this organism.
Class: Metabolism > Metabolism of cofactors and vitamins

## Reactions
- Nicotinate D-ribonucleotide => Nicotinate D-ribonucleoside. Nicotinate D-ribonucleotide + H2O <=> Nicotinate D-ribonucleoside + Orthophosphate (R03346, EC 3.1.3.5). Catalysed by 5'/3'-nucleotidase: surE (NMD99_07630).
- NAD+ => NADP+. ATP + NAD+ <=> ADP + NADP+ (R00104, EC 2.7.1.23). Catalysed by NAD+ kinase: NMD99_07120.
- Nicotinamide D-ribonucleotide => Nicotinamide-beta-riboside. Nicotinamide D-ribonucleotide + H2O <=> Nicotinamide-beta-riboside + Orthophosphate (R02323, EC 3.1.3.5). Catalysed by 5'/3'-nucleotidase: surE.
